One subsystem of Polaromonas_sp._JS666_SEED_model (yw595/SEED), a genome-scale metabolic model of Polaromonas sp. JS666: 3 reactions and 6 genes.

1. 4-Carboxymuconolactone carboxy-lyase, EC 4.1.1.44
   H+ + 4-Carboxymuconolactone => CO2 + 3-oxoadipate-enol-lactone  (cytosol)
   Genes: (peg.2703) or (peg.2748)

2. Protocatechuate:oxygen 3,4-oxidoreductase (decyclizing), EC 1.13.11.3
   O2 + Protocatechuate => 2 H+ + 3-Carboxy-cis,cis-muconate  (cytosol)
   Genes: (peg.2529) or (peg.520) or (peg.521)

3. Succinyl-CoA:acetyl-CoA C-acyltransferase, EC 2.3.1.16
   Acetyl-CoA + Succinyl-CoA <=> CoA + 3-Oxoadipyl-CoA  (cytosol)
   Genes: peg.2030

Subsystem: Protocatechuate branch of beta-ketoadipate pathway